A KEGG organism pathway
Organism: Archaeon GW2011_AR20 (Prokaryotes > Archaea > unclassified Archaea)
The steps and any description are KEGG's general ones. This genome's genes are matched to them by orthology.
Only part of this genome's gene assignments is listed here.

Reactions:
  ADP => dADP. dADP + Thioredoxin disulfide + H2O <=> Thioredoxin + ADP (R02017, EC 1.17.4.1). Catalysed by ribonucleoside-diphosphate reductase alpha chain: QT11_C0001G0111.
  GDP => dGDP. dGDP + Thioredoxin disulfide + H2O <=> GDP + Thioredoxin (R02019, EC 1.17.4.1). Catalysed by ribonucleoside-diphosphate reductase alpha chain: QT11_C0001G0111.
  CDP => dCDP. dCDP + Thioredoxin disulfide + H2O <=> Thioredoxin + CDP (R02024, EC 1.17.4.1). Catalysed by ribonucleoside-diphosphate reductase alpha chain: QT11_C0001G0111.
  UDP <=> dUDP. dUDP + Thioredoxin disulfide + H2O <=> Thioredoxin + UDP (R02018, EC 1.17.4.1). Catalysed by ribonucleoside-diphosphate reductase alpha chain: QT11_C0001G0111.
  AMP <=> ADP. ATP + AMP <=> 2 ADP (R00127, EC 2.7.4.3). Catalysed by adenylate kinase: QT11_C0001G0130; adenylate kinase: QT11_C0001G0011.
  IMP => Xanthosine 5'-phosphate. IMP + NAD+ + H2O <=> Xanthosine 5'-phosphate + NADH + H+ (R01130, EC 1.1.1.205). Catalysed by IMP dehydrogenase: QT11_C0001G0062.
  CMP <=> CDP. ATP + CMP <=> ADP + CDP (R00512, EC 2.7.4.25). Catalysed by CMP/dCMP kinase: QT11_C0001G0007.
  dCMP => dUMP. dCMP + H2O <=> dUMP + Ammonia (R01663, EC 3.5.4.12). Catalysed by dCMP deaminase: QT11_C0001G0314.
  dCMP <=> dCDP. ATP + dCMP <=> ADP + dCDP (R01665, EC 2.7.4.25). Catalysed by CMP/dCMP kinase: QT11_C0001G0007.
  dAMP <=> dADP. ATP + dAMP <=> ADP + dADP (R01547, EC 2.7.4.3). Catalysed by adenylate kinase: QT11_C0001G0130; adenylate kinase: QT11_C0001G0011.

Name of this pathway: Nucleotide metabolism - Archaeon GW2011_AR20
KEGG pathway arg01232
Class: Pathway map
